ecoli (jotech/gapseq): coenzyme B biosynthesis
Organism: an organism or community that the file does not name
6 reactions and 1 gene.

1. Isocitrate:NAD+ oxidoreductase (decarboxylating), EC 1.1.1.87, 1.1.1.286
   NAD + Isocitrate -> CO2 + NADH + 2-Oxoglutarate  (cytosol)
   Genes: NP_416314.1

2. (1R,2S)-1-hydroxybutane-1,2,4-tricarboxylate:NAD+ oxidoreductase (decarboxylating), EC 1.1.1.87, 1.1.1.286
   NAD + Homoisocitrate -> CO2 + NADH + 2-Oxoadipate  (cytosol)
   Genes: NP_416314.1

3. (1R,2S)-1-hydroxybutane-1,2,4-tricarboxylate:NAD+ oxidoreductase (decarboxylating), EC 1.1.1.87, 1.1.1.286
   NAD + Homoisocitrate <-> H+ + NADH + Oxaloglutarate  (cytosol)
   Genes: NP_416314.1

4. (1R,2S)-1-hydroxybutane-1,2,4-tricarboxylate:NAD+ oxidoreductase (decarboxylating), EC 1.1.1.87, 1.1.1.286
   H+ + Oxaloglutarate -> CO2 + 2-Oxoadipate  (cytosol)
   Genes: NP_416314.1

5. Isocitrate:NAD+ oxidoreductase (decarboxylating), EC 1.1.1.87, 1.1.1.286
   NAD + D-threo-Isocitric acid -> CO2 + NADH + 2-Oxoglutarate  (cytosol)
   Genes: NP_416314.1

6. Isocitrate:NAD+ oxidoreductase (decarboxylating), EC 1.1.1.87, 1.1.1.286
   NAD + D-erythro-Isocitric acid -> CO2 + NADH + 2-Oxoglutarate  (cytosol)
   Genes: NP_416314.1